SRR9206405.asm1 (Gibbons-Lab/2021_microbiome_course_data): Thiamine metabolism
Organism: an organism or community that the file does not name
3 reactions and 2 genes.
The model file names no subsystems; reactions are grouped by the subsystem or pathway that their identifiers have in BiGG, VMH, KEGG or MetaCyc, so a group may be only a fragment of its pathway.

- 5-amino-1-(5-phospho-D-ribosyl)imidazole + 2 H+ => 4-Amino-5-hydroxymethyl-2-methylpyrimidine + Glycolaldehyde + Phosphate in the cytosol. 4 amino 5 hydroxymethyl 2 methylpyrimidine synthetase, encoded by k141_9_19.
- L-Cysteine + 1-deoxy-D-xylulose + Oxidized ferredoxin + L-Tyrosine => 4-Hydroxy-benzyl alcohol + 4-Methyl-5-(2-hydroxyethyl)-thiazole + CO2 + Reduced ferredoxin + H2O + 2 H+ + Ammonium + Pyruvate in the cytosol. Thiazole synthesis from xylulose, encoded by k141_9_18.
- H2O + Thiamin => 4-Amino-5-hydroxymethyl-2-methylpyrimidine + 4-Methyl-5-(2-hydroxyethyl)-thiazole + H+ in the cytosol. Thiaminase (EC 3.5.99.2), no gene assigned.

Genes: k141_9_19, k141_9_18